Cardiolipin Biosynthesis CL(16:0/i-18:0/22:0/25:0) (SMP0639811)

Organism: Rattus norvegicus
Category: Metabolite Pathway / Metabolic
Propagated by homology from SMP0208964

Summary
Cardiolipin (CL) is an important component of the inner mitochondrial membrane where it constitutes about 20% of the total lipid composition. It is essential for the optimal function of numerous enzymes that are involved in mitochondrial energy metabolism (Wikipedia). Cardiolipin biosynthesis occurs mainly in the mitochondria, but there also exists an alternative synthesis route for CDP-diacylglycerol that takes place in the endoplasmic reticulum. This second route may supplement this pathway. All membrane-localized enzymes are coloured dark green in the image. First, dihydroxyacetone phosphate (or glycerone phosphate) from glycolysis is used by the cytosolic enzyme glycerol-3-phosphate dehydrogenase [NAD(+)] to synthesize sn-glycerol 3-phosphate. Second, the mitochondrial outer membrane enzyme glycerol-3-phosphate acyltransferase esterifies an acyl-group to the sn-1 position of sn-glycerol 3-phosphate to form 1-acyl-sn-glycerol 3-phosphate (lysophosphatidic acid or LPA). Third, the enzyme 1-acyl-sn-glycerol-3-phosphate acyltransferase converts LPA into phosphatidic acid (PA or 1,2-diacyl-sn-glycerol 3-phosphate) by esterifying an acyl-group to the sn-2 position of the glycerol backbone. PA is then transferred to the inner mitochondrial membrane to continue cardiolipin synthesis. Fourth, magnesium-dependent phosphatidate cytidylyltransferase catalyzes the conversion of PA into CDP-diacylglycerol. Fifth, CDP-diacylglycerol--glycerol-3-phosphate 3-phosphatidyltransferase synthesizes phosphatidylglycerophosphate (PGP). Sixth, phosphatidylglycerophosphatase and protein-tyrosine phosphatase dephosphorylates PGP to form phosphatidylglycerol (PG). Last, cardiolipin synthase catalyzes the synthesis of cardiolipin by transferring a phosphatidyl group from a second CDP-diacylglycerol to PG. It requires a divalent metal cation cofactor.

References
PMID 15057822, PMID 22673903, PMID 15489334, PMID 15632090